One subsystem of iCN718 strain model 470.2423, a genome-scale metabolic model of Acinetobacter baumannii strain 470.2423: 10 reactions and 7 genes.

1. 1-deoxy-D-xylulose 5-phosphate synthase, EC 2.2.1.7
   Glyceraldehyde 3-phosphate + H+ + Pyruvate → CO2 + 1-deoxy-D-xylulose 5-phosphate  (cytosol)
   Genes: ABAYE0381

2. 1-deoxy-D-xylulose reductoisomerase, EC 1.1.1.267
   1-deoxy-D-xylulose 5-phosphate + H+ + NADPH → 2-C-methyl-D-erythritol 4-phosphate + NADP+  (cytosol)
   Genes: ABAYE1581

3. 2-C-methyl-D-erythritol 4-phosphate cytidylyltransferase, EC 2.7.7.60
   2-C-methyl-D-erythritol 4-phosphate + CTP C9H12N3O14P3 + H+ → 4-(cytidine 5'-diphospho)-2-C-methyl-D-erythritol + Diphosphate  (cytosol)
   Genes: ABAYE1672

4. 2-C-methyl-D-erythritol 2,4-cyclodiphosphate synthase, EC 4.6.1.12
   2-phospho-4-(cytidine 5'-diphospho)-2-C-methyl-D-erythritol → 2-C-methyl-D-erythritol 2,4-cyclodiphosphate + CMP C9H12N3O8P  (cytosol)
   Genes: ABAYE1569

5. 2C-methyl-D-erythritol 2,4 cyclodiphosphate dehydratase
   2-C-methyl-D-erythritol 2,4-cyclodiphosphate + NADH → 1-hydroxy-2-methyl-2-(E)-butenyl 4-diphosphate + H2O + NAD+  (cytosol)
   Genes: ABAYE3263

6. 1-hydroxy-2-methyl-2-(E)-butenyl 4-diphosphate reductase (ipdp), EC 1.17.1.2
   1-hydroxy-2-methyl-2-(E)-butenyl 4-diphosphate + H+ + NADH → H2O + Isopentenyl diphosphate + NAD+  (cytosol)
   Genes: ABAYE0313

7. Dimethylallyltranstransferase, EC 2.5.1.1
   Dimethylallyl diphosphate + Isopentenyl diphosphate → Geranyl diphosphate + Diphosphate  (cytosol)
   Genes: ABAYE0722

8. Geranyltranstransferase, EC 2.5.1.10
   Geranyl diphosphate + Isopentenyl diphosphate → Farnesyl diphosphate + Diphosphate  (cytosol)
   Genes: ABAYE0722

9. Geranylgeranyltranstransferase, EC 2.5.1.81
   Geranylgeranyl diphosphate C20H33O7P2 + Isopentenyl diphosphate → All trans Pentaprenyl diphosphate C25H41O7P2 + Diphosphate  (cytosol)

10. Trans-hexaprenyltranstransferase, EC 2.5.1.-
   All trans Hexaprenyl diphosphate C30H49O7P2 + Isopentenyl diphosphate → All-trans-Heptaprenyl diphosphate + Diphosphate  (cytosol)

Subsystem: Biosynthesis of steroids